One subsystem of SRR9205875.asm1 (Gibbons-Lab/2021_microbiome_course_data), a genome-scale metabolic model of an organism or community that the file does not name: 4 reactions and 5 genes.
The model file names no subsystems; reactions are grouped by the subsystem or pathway that their identifiers have in BiGG, VMH, KEGG or MetaCyc, so a group may be only a fragment of its pathway.

- ATP + H+ + Selenate -> Adenylylselenate + Diphosphate in the cytosol. Selenate adenylyltransferase (EC 2.7.7.4), encoded by k141_442_19 or (k141_442_17 and k141_442_18). MetaNetX MNXR104310.
- Adenylylselenate + ATP -> 3'-Phosphoadenylylselenate + ADP + H+ in the cytosol. Adenylyl-selenate kinase (EC 2.7.1.25), encoded by k141_442_19 or (k141_442_17 and k141_442_18). MetaNetX MNXR95491.
- O-Acetyl-L-serine + Selenide -> Acetate + Selenocysteine in the cytosol. O3-Acetyl-L-serine acetate-lyase (adding hydrogen sulfide), cytosol (EC 2.5.1.47), encoded by k141_214_33. KEGG R03601; MetaNetX MNXR95414.
- NADPH + Selenocysteine -> L-Alanine + NADP+ + Selenide in the cytosol. Selenocysteine lyase (nadph), encoded by k141_386_20. MetaNetX MNXR104313.

Genes: k141_214_33, k141_442_19, k141_442_17, k141_442_18, k141_386_20

Subsystem: Selenoamino acid metabolism